One subsystem of Path2Models BMID000000142329, a genome-scale metabolic model of Chlamydia trachomatis L2b/8200/07: 1 reaction and 1 gene.
The model assigns no subsystems; reactions are grouped by the KEGG pathway of their KEGG reaction, so a group may be only a fragment of its pathway. Arrows are two-way because the pipeline did not curate directions.

reaction | equation | compartment | EC | gene rule | PMID
L-Phenylalanine:2-oxoglutarate aminotransferase | 2-oxoglutarate + L-phenylalanine ⇌ keto-phenylpyruvate + L-glutamate | intracellular | 2.6.1.1, 2.6.1.24, 2.6.1.42, 2.6.1.5, 2.6.1.57, 2.6.1.58, 2.6.1.60, 2.6.1.7, 2.6.1.9 | MetaCyc_GJU4_672_MONOMER | -

Subsystem: Phenylalanine metabolism